One subsystem of 59610.0 (lanl/friendlyNets), a genome-scale metabolic model of Desulforamulus reducens: 14 reactions and 19 genes.
The model file names no subsystems; reactions are grouped by the subsystem or pathway that their identifiers have in BiGG, VMH, KEGG or MetaCyc, so a group may be only a fragment of its pathway.

reaction | equation | compartment | EC | gene rule | PMID
acetyl-CoA:L-serine O-acetyltransferase | Acetyl-CoA + L-Serine -> CoA + O-Acetyl-L-serine | cytosol | 2.3.1.30 | ABO48741.1 | -
O3-acetyl-L-serine:hydrogen-sulfide 2-amino-2-carboxyethyltransferase | H2S + O-Acetyl-L-serine -> Acetate + L-Cysteine | cytosol | 2.5.1.47, 2.5.1.65 | ABO51375.1 | -
L-Cysteine:2-oxoglutarate aminotransferase | 2-Oxoglutarate + L-Cysteine <-> Mercaptopyruvate + L-Glutamate | cytosol | 2.6.1.1, 2.6.1.3 | ABO51694.1 or ABO50223.1 or ABO49682.1 | -
O-Succinyl-L-homoserine succinate-lyase (adding cysteine) | L-Cysteine + O-Succinyl-L-homoserine -> (2R)-2-azaniumyl-4-{[(2R)-2-azaniumyl-2-carboxylatoethyl]sulfanyl}butanoate + Succinate + H+ | cytosol | 2.5.1.48, 4.2.99.9 | - | -
D-cysteine sulfide-lyase (deaminating; pyruvate-forming) | D-Cysteine + H2O <-> NH3 + Pyruvate + H+ + H2S | cytosol | 4.4.1.15 | ABO48954.1 or ABO48961.1 | -
S-Adenosyl-L-homocysteine hydrolase | H2O + S-Adenosyl-homocysteine <-> Homocysteine + Adenosine | cytosol | 3.3.1.1 | ABO50580.1 | -
5-Methyltetrahydropteroyltri-L-glutamate:L-homocysteine S-methyltransferase | Homocysteine + 5-Methyltetrahydropteroyltri-L-glutamate <-> L-Methionine + Tetrahydropteroyltri-L-glutamate | cytosol | 2.1.1.14 | ABO50276.1 | -
ATP:L-methionine S-adenosyltransferase | H2O + ATP + L-Methionine -> Phosphate + PPi + S-Adenosyl-L-methionine + H+ | cytosol | 2.5.1.6 | ABO51598.1 | -
S-adenosyl-L-methionine carboxy-lyase [(5-deoxy-5-adenosyl)(3-aminopropyl)methylsulfonium-forming] | S-Adenosyl-L-methionine + H+ -> CO2 + S-Adenosylmethioninamine | cytosol | 4.1.1.50 | ABO50009.1 or ABO50715.1 | -
S-Adenosylmethioninamine:putrescine 3-aminopropyltransferase | S-Adenosylmethioninamine + Putrescine -> Spermidine + H+ + 5-Methylthioadenosine | cytosol | 2.5.1.16 | ABO49034.1 or ABO51433.1 | -
S-methyl-5'-thioadenosine:phosphate S-methyl-5-thio-alpha-D-ribosyl-transferase | 5-Methylthioadenosine + Phosphate <-> Adenine + methylthioribose-1-phosphate | cytosol | 2.4.2.28 | ABO50582.1 | -
5-Methylthio-5-deoxy-D-ribose-1-phosphate ketol-isomerase | methylthioribose-1-phosphate <-> methylthioribulose-1-phosphate | cytosol | 5.3.1.23 | ABO50581.1 or ABO50298.1 | -
5-Methyltetrahydrofolate:L-homocysteine S-methyltransferase | Homocysteine + 5-Methyltetrahydrofolate <-> L-Methionine + Tetrahydrofolate | cytosol | 2.1.1.13 | ABO50723.1 or ABO50722.1 | -
Succinyl-CoA:L-homoserine O-succinyltransferase | Succinyl-CoA + L-Homoserine -> O-Succinyl-L-homoserine + CoA | cytosol | 2.3.1.46 | - | -

Subsystem: Cysteine and methionine metabolism